TRANSPORT, EXTRACELLULAR in an organism or community that the file does not name (part 3 of 6)
Subsystem of reduced_model_S1 (LewisLabUCSD/iCHO3K), a genome-scale metabolic model of an organism or community that the file does not name. It holds 994 reactions and 219 genes.

331. Y+LAT2 Utilized transport
   l-citrulline [cytosol] + sodium [extracellular space] + l-phenylalanine [extracellular space] => l-phenylalanine [cytosol] + sodium [cytosol] + l-citrulline [extracellular space]
   Genes: Slc7a6 and Slc3a2

332. Amino Acid-Polyamine-Organocation (APC) TCDB:2.A.3.8.15
   l-cysteine [cytosol] + l-citrulline [extracellular space] => l-citrulline [cytosol] + l-cysteine [extracellular space]
   Genes: (Slc7a6 or Slc7a9) and Slc3a2

333. Y+LAT2 Utilized transport
   l-citrulline [cytosol] + sodium [extracellular space] + l-tyrosine [extracellular space] => l-tyrosine [cytosol] + sodium [cytosol] + l-citrulline [extracellular space]
   Genes: Slc7a6 and Slc3a2

334. Amino Acid-Polyamine-Organocation (APC) TCDB:2.A.3.8.15
   l-leucine [cytosol] + l-citrulline [extracellular space] => l-citrulline [cytosol] + l-leucine [extracellular space]
   Genes: (Slc7a6 or Slc7a9) and Slc3a2

335. Y+LAT2 Utilized transport
   l-citrulline [cytosol] + l-cysteine [extracellular space] + sodium [extracellular space] => l-cysteine [cytosol] + sodium [cytosol] + l-citrulline [extracellular space]
   Genes: Slc7a6 and Slc3a2

336. Amino Acid-Polyamine-Organocation (APC) TCDB:2.A.3.8.15
   l-proline [cytosol] + l-citrulline [extracellular space] => l-citrulline [cytosol] + l-proline [extracellular space]
   Genes: (Slc7a6 or Slc7a9) and Slc3a2

337. Y+LAT2 Utilized transport
   l-citrulline [cytosol] + l-leucine [extracellular space] + sodium [extracellular space] => l-leucine [cytosol] + sodium [cytosol] + l-citrulline [extracellular space]
   Genes: Slc7a6 and Slc3a2

338. Amino Acid-Polyamine-Organocation (APC) TCDB:2.A.3.8.15
   l-valine [cytosol] + l-citrulline [extracellular space] => l-citrulline [cytosol] + l-valine [extracellular space]
   Genes: (Slc7a6 or Slc7a9) and Slc3a2

339. Y+LAT2 Utilized transport
   l-citrulline [cytosol] + sodium [extracellular space] + l-proline [extracellular space] => l-proline [cytosol] + sodium [cytosol] + l-citrulline [extracellular space]
   Genes: Slc7a6 and Slc3a2

340. Amino Acid-Polyamine-Organocation (APC) TCDB:2.A.3.8.15
   l-threonine [cytosol] + l-citrulline [extracellular space] => l-citrulline [cytosol] + l-threonine [extracellular space]
   Genes: (Slc7a6 or Slc7a9) and Slc3a2

341. Y+LAT2 Utilized transport
   l-citrulline [cytosol] + sodium [extracellular space] + l-valine [extracellular space] => l-valine [cytosol] + sodium [cytosol] + l-citrulline [extracellular space]
   Genes: Slc7a6 and Slc3a2

342. Amino Acid-Polyamine-Organocation (APC) TCDB:2.A.3.8.15
   l-homoserine [cytosol] + l-citrulline [extracellular space] => l-citrulline [cytosol] + l-homoserine [extracellular space]
   Genes: (Slc7a6 or Slc7a9) and Slc3a2

343. Y+LAT2 Utilized transport
   l-citrulline [cytosol] + sodium [extracellular space] + l-threonine [extracellular space] => l-threonine [cytosol] + sodium [cytosol] + l-citrulline [extracellular space]
   Genes: Slc7a6 and Slc3a2

344. Amino Acid-Polyamine-Organocation (APC) TCDB:2.A.3.8.15
   l-isoleucine [cytosol] + l-citrulline [extracellular space] => l-citrulline [cytosol] + l-isoleucine [extracellular space]
   Genes: (Slc7a6 or Slc7a9) and Slc3a2

345. Y+LAT2 Utilized transport
   l-citrulline [cytosol] + sodium [extracellular space] + l-homoserine [extracellular space] => l-homoserine [cytosol] + sodium [cytosol] + l-citrulline [extracellular space]
   Genes: Slc7a6 and Slc3a2

346. Amino Acid-Polyamine-Organocation (APC) TCDB:2.A.3.8.1
   l-homoserine [cytosol] + glycine [extracellular space] <=> glycine [cytosol] + l-homoserine [extracellular space]
   Genes: Slc7a5

347. glycine reversible transport via sodium and chloride symport (2:1:1)
   glycine [extracellular space] + 2 sodium [extracellular space] + chloride [extracellular space] <=> glycine [cytosol] + 2 sodium [cytosol] + chloride [cytosol]
   Genes: (Slc6a18 and Cltrn) or (Slc6a18 and Ace2) or Slc6a9

348. K+-Cl- cotransporter (NH4+)
   ammonium [extracellular space] + chloride [extracellular space] <=> ammonium [cytosol] + chloride [cytosol]
   Genes: Slc12a4 or Slc12a7 or Slc12a6 or Slc12a5

349. K+-Cl- cotransport
   potassium [extracellular space] + chloride [extracellular space] <=> potassium [cytosol] + chloride [cytosol]
   Genes: Slc12a7 or Slc12a5 or Slc12a6 or Slc12a4

350. sulfate transport via chloride countertransport (2:2)
   sulfate [extracellular space] + 2 chloride [cytosol] => sulfate [cytosol] + 2 chloride [extracellular space]
   Genes: Slc26a1 or Slc26a2 or Slc26a7 or Slc26a8 or Slc26a9 or Slc26a11

351. chloride transport via oxalate countertransport (2:1)
   oxalate [cytosol] + 2 chloride [extracellular space] => 2 chloride [cytosol] + oxalate [extracellular space]
   Genes: Slc26a6

352. transport of taurine into the intestinal cells by beta transport system
   taurine c2h7no3s [extracellular space] + 2 sodium [extracellular space] + chloride [extracellular space] => 2 sodium [cytosol] + chloride [cytosol] + taurine c2h7no3s [cytosol]
   Genes: Slc6a6

353. taurine transport (sodium symport) (2:1)
   taurine c2h7no3s [extracellular space] + 2 sodium [extracellular space] <=> 2 sodium [cytosol] + taurine c2h7no3s [cytosol]
   Genes: Slc6a6

354. Neurotransmitter:Sodium Symporter (Nss) Tcdb:2.A.22.3.3
   taurine c2h7no3s [extracellular space] + sodium [extracellular space] + chloride [extracellular space] => sodium [cytosol] + chloride [cytosol] + taurine c2h7no3s [cytosol]
   Genes: Slc6a6

355. Active transport
   atp c10h12n5o13p3 [cytosol] + h2o [cytosol] + sulfate [cytosol] => proton [cytosol] + phosphate [cytosol] + adp c10h12n5o10p2 [cytosol] + sulfate [extracellular space]

356. sulfate transport via bicarbonate countertransport
   2 bicarbonate [cytosol] + sulfate [extracellular space] => sulfate [cytosol] + 2 bicarbonate [extracellular space]
   Genes: Slc26a7 or Slc26a9 or Slc26a2 or Slc26a8 or Slc26a11 or Slc26a1 or Slc26a3 or Slc26a6

357. D-aspartate transport via Na, H symport and K antiport
   proton [extracellular space] + 3 sodium [extracellular space] + d-aspartate(1-) [extracellular space] + potassium [cytosol] => proton [cytosol] + 3 sodium [cytosol] + d-aspartate(1-) [cytosol] + potassium [extracellular space]
   Genes: Slc1a6 or Slc1a1 or Slc1a3 or Slc1a2 or Slc1a7

358. Na+/K+ exchanging ATPase, EC 3.6.3.9
   atp c10h12n5o13p3 [cytosol] + h2o [cytosol] + 3 sodium [cytosol] + 2 potassium [extracellular space] => proton [cytosol] + phosphate [cytosol] + adp c10h12n5o10p2 [cytosol] + 3 sodium [extracellular space] + 2 potassium [cytosol]
   Genes: (Atp1b1 and Atp1a3) or (Atp1b1 and Atp1a4) or (Atp1b1 and Atp1a2) or (Atp1b1 and Atp1a1) or (Atp1b2 and Atp1a3) or (Atp1b2 and Atp1a4) or (Atp1b2 and Atp1a2) or (Atp1b2 and Atp1a1) or (Atp1b3 and Atp1a3) or (Atp1b3 and Atp1a4) or (Atp1b3 and Atp1a2) or (Atp1b3 and Atp1a1)

359. Amino Acid-Polyamine-Organocation (APC) TCDB:2.A.3.8.1
   l-glutamine [cytosol] + glycine [extracellular space] <=> glycine [cytosol] + l-glutamine [extracellular space]
   Genes: Slc7a5

360. L-cysteine/L-glutamine Na-dependent exchange (Gln-L in)
   l-cysteine [cytosol] + sodium [extracellular space] + l-glutamine [extracellular space] => l-glutamine [cytosol] + l-cysteine [extracellular space] + sodium [cytosol]
   Genes: Slc1a5

361. L-cysteine/L-glutamine Na-dependent exchange (Cys-L in)
   l-glutamine [cytosol] + l-cysteine [extracellular space] + sodium [extracellular space] => l-cysteine [cytosol] + sodium [cytosol] + l-glutamine [extracellular space]
   Genes: Slc1a5

362. L-serine/L-cysteine Na-dependent exchange (Ser-L in)
   l-cysteine [cytosol] + sodium [extracellular space] + l-serine [extracellular space] => l-serine [cytosol] + l-cysteine [extracellular space] + sodium [cytosol]
   Genes: Slc1a5

363. L-serine/L-cysteine Na-dependent exchange (Cys-L in)
   l-serine [cytosol] + l-cysteine [extracellular space] + sodium [extracellular space] => l-cysteine [cytosol] + sodium [cytosol] + l-serine [extracellular space]
   Genes: Slc1a5

364. L-cysteine/L-threonine Na-dependent exchange (Thr-L in)
   l-cysteine [cytosol] + sodium [extracellular space] + l-threonine [extracellular space] => l-threonine [cytosol] + l-cysteine [extracellular space] + sodium [cytosol]
   Genes: Slc1a5

365. L-cysteine transport via sodium symport
   l-cysteine [extracellular space] + sodium [extracellular space] => l-cysteine [cytosol] + sodium [cytosol]
   Genes: Slc38a1 or Slc38a4

366. Amino Acid-Polyamine-Organocation (APC) TCDB:2.A.3.8.1
   l-cysteine [cytosol] + l-serine [extracellular space] <=> l-serine [cytosol] + l-cysteine [extracellular space]
   Genes: Slc7a5

367. L-cysteine/L-threonine Na-dependent exchange (Cys-L in)
   l-threonine [cytosol] + l-cysteine [extracellular space] + sodium [extracellular space] => l-cysteine [cytosol] + sodium [cytosol] + l-threonine [extracellular space]
   Genes: Slc1a5

368. Amino Acid-Polyamine-Organocation (APC) TCDB:2.A.3.8.1
   l-cysteine [cytosol] + l-tryptophan [extracellular space] <=> l-tryptophan [cytosol] + l-cysteine [extracellular space]
   Genes: Slc7a5

369. Amino Acid-Polyamine-Organocation (Apc) Tcdb:2.A.3.8.1
   l-cysteine [cytosol] + l-phenylalanine [extracellular space] <=> l-phenylalanine [cytosol] + l-cysteine [extracellular space]
   Genes: Slc7a5

370. Amino Acid-Polyamine-Organocation (APC) TCDB:2.A.3.8.1
   l-cysteine [cytosol] + l-tyrosine [extracellular space] <=> l-tyrosine [cytosol] + l-cysteine [extracellular space]
   Genes: Slc7a5

371. Amino Acid-Polyamine-Organocation (APC) TCDB:2.A.3.8.1
   l-leucine [cytosol] + l-cysteine [extracellular space] <=> l-cysteine [cytosol] + l-leucine [extracellular space]
   Genes: Slc7a5 and Slc3a2

372. Amino Acid-Polyamine-Organocation (APC) TCDB:2.A.3.8.1
   l-proline [cytosol] + l-cysteine [extracellular space] <=> l-cysteine [cytosol] + l-proline [extracellular space]
   Genes: Slc7a5 and Slc3a2

373. Amino Acid-Polyamine-Organocation (APC) TCDB:2.A.3.8.1
   l-valine [cytosol] + l-cysteine [extracellular space] <=> l-cysteine [cytosol] + l-valine [extracellular space]
   Genes: Slc7a5 and Slc3a2

374. Amino Acid-Polyamine-Organocation (APC) TCDB:2.A.3.8.1
   l-threonine [cytosol] + l-cysteine [extracellular space] <=> l-cysteine [cytosol] + l-threonine [extracellular space]
   Genes: Slc7a5 and Slc3a2

375. Amino Acid-Polyamine-Organocation (APC) TCDB:2.A.3.8.1
   l-homoserine [cytosol] + l-cysteine [extracellular space] <=> l-cysteine [cytosol] + l-homoserine [extracellular space]
   Genes: Slc7a5 and Slc3a2

376. Amino Acid-Polyamine-Organocation (APC) TCDB:2.A.3.8.1
   l-isoleucine [cytosol] + l-cysteine [extracellular space] <=> l-cysteine [cytosol] + l-isoleucine [extracellular space]
   Genes: Slc7a5 and Slc3a2

377. Y+LAT2 Utilized transport
   l-cysteine [cytosol] + glycine [extracellular space] + sodium [extracellular space] => glycine [cytosol] + l-cysteine [extracellular space] + sodium [cytosol]
   Genes: Slc7a6 and Slc3a2

378. Y+LAT2 Utilized transport
   glycine [cytosol] + l-cysteine [extracellular space] + sodium [extracellular space] => l-cysteine [cytosol] + glycine [extracellular space] + sodium [cytosol]
   Genes: Slc7a6 and Slc3a2

379. Y+LAT2 Utilized transport
   l-cysteine [cytosol] + sodium [extracellular space] + l-methionine [extracellular space] => l-methionine [cytosol] + l-cysteine [extracellular space] + sodium [cytosol]
   Genes: Slc7a6 and Slc3a2

380. Y+LAT2 Utilized transport
   l-methionine [cytosol] + l-cysteine [extracellular space] + sodium [extracellular space] => l-cysteine [cytosol] + sodium [cytosol] + l-methionine [extracellular space]
   Genes: Slc7a6 and Slc3a2

381. Y+LAT2 Utilized transport
   l-cysteine [cytosol] + sodium [extracellular space] + l-tryptophan [extracellular space] => l-tryptophan [cytosol] + l-cysteine [extracellular space] + sodium [cytosol]
   Genes: Slc7a6 and Slc3a2

382. Y+LAT2 Utilized transport
   l-tryptophan [cytosol] + l-cysteine [extracellular space] + sodium [extracellular space] => l-cysteine [cytosol] + sodium [cytosol] + l-tryptophan [extracellular space]
   Genes: Slc7a6 and Slc3a2

383. Y+LAT2 Utilized transport
   l-cysteine [cytosol] + sodium [extracellular space] + l-phenylalanine [extracellular space] => l-phenylalanine [cytosol] + l-cysteine [extracellular space] + sodium [cytosol]
   Genes: Slc7a6 and Slc3a2

384. Y+LAT2 Utilized transport
   l-phenylalanine [cytosol] + l-cysteine [extracellular space] + sodium [extracellular space] => l-cysteine [cytosol] + sodium [cytosol] + l-phenylalanine [extracellular space]
   Genes: Slc7a6 and Slc3a2

385. Y+LAT2 Utilized transport
   l-cysteine [cytosol] + sodium [extracellular space] + l-tyrosine [extracellular space] => l-tyrosine [cytosol] + l-cysteine [extracellular space] + sodium [cytosol]
   Genes: Slc7a6 and Slc3a2

386. Y+LAT2 Utilized transport
   l-tyrosine [cytosol] + l-cysteine [extracellular space] + sodium [extracellular space] => l-cysteine [cytosol] + sodium [cytosol] + l-tyrosine [extracellular space]
   Genes: Slc7a6 and Slc3a2

387. Y+LAT2 Utilized transport
   l-cysteine [cytosol] + l-leucine [extracellular space] + sodium [extracellular space] => l-leucine [cytosol] + l-cysteine [extracellular space] + sodium [cytosol]
   Genes: Slc7a6 and Slc3a2

388. Y+LAT2 Utilized transport
   l-leucine [cytosol] + l-cysteine [extracellular space] + sodium [extracellular space] => l-cysteine [cytosol] + l-leucine [extracellular space] + sodium [cytosol]
   Genes: Slc7a6 and Slc3a2

389. Y+LAT2 Utilized transport
   l-cysteine [cytosol] + sodium [extracellular space] + l-proline [extracellular space] => l-proline [cytosol] + l-cysteine [extracellular space] + sodium [cytosol]
   Genes: Slc7a6 and Slc3a2

390. Y+LAT2 Utilized transport
   l-proline [cytosol] + l-cysteine [extracellular space] + sodium [extracellular space] => l-cysteine [cytosol] + sodium [cytosol] + l-proline [extracellular space]
   Genes: Slc7a6 and Slc3a2

391. Y+LAT2 Utilized transport
   l-cysteine [cytosol] + sodium [extracellular space] + l-valine [extracellular space] => l-valine [cytosol] + l-cysteine [extracellular space] + sodium [cytosol]
   Genes: Slc7a6 and Slc3a2

392. Y+LAT2 Utilized transport
   l-valine [cytosol] + l-cysteine [extracellular space] + sodium [extracellular space] => l-cysteine [cytosol] + sodium [cytosol] + l-valine [extracellular space]
   Genes: Slc7a6 and Slc3a2

393. Y+LAT2 Utilized transport
   l-cysteine [cytosol] + sodium [extracellular space] + l-homoserine [extracellular space] => l-homoserine [cytosol] + l-cysteine [extracellular space] + sodium [cytosol]
   Genes: Slc7a6 and Slc3a2

394. Y+LAT2 Utilized transport
   l-homoserine [cytosol] + l-cysteine [extracellular space] + sodium [extracellular space] => l-cysteine [cytosol] + sodium [cytosol] + l-homoserine [extracellular space]
   Genes: Slc7a6 and Slc3a2

395. Y+LAT2 Utilized transport
   l-cysteine [cytosol] + sodium [extracellular space] + l-isoleucine [extracellular space] => l-isoleucine [cytosol] + l-cysteine [extracellular space] + sodium [cytosol]
   Genes: Slc7a6 and Slc3a2

396. Y+LAT2 Utilized transport
   l-isoleucine [cytosol] + l-cysteine [extracellular space] + sodium [extracellular space] => l-cysteine [cytosol] + sodium [cytosol] + l-isoleucine [extracellular space]
   Genes: Slc7a6 and Slc3a2

397. Amino Acid-Polyamine-Organocation (APC) TCDB:2.A.3.8.15
   l-cysteine [cytosol] + l-lysinium(1+) [extracellular space] => l-lysinium(1+) [cytosol] + l-cysteine [extracellular space]
   Genes: (Slc7a6 or Slc7a9) and Slc3a2

398. Y+LAT2 Utilized transport
   l-lysinium(1+) [cytosol] + l-cysteine [extracellular space] + sodium [extracellular space] => l-cysteine [cytosol] + sodium [cytosol] + l-lysinium(1+) [extracellular space]
   Genes: Slc7a6 and Slc3a2

399. Amino Acid-Polyamine-Organocation (APC) TCDB:2.A.3.8.15
   ornithine [extracellular space] + l-cysteine [cytosol] => ornithine [cytosol] + l-cysteine [extracellular space]
   Genes: (Slc7a6 or Slc7a9) and Slc3a2

400. Y+LAT2 Utilized transport
   ornithine [cytosol] + l-cysteine [extracellular space] + sodium [extracellular space] => ornithine [extracellular space] + l-cysteine [cytosol] + sodium [cytosol]
   Genes: Slc7a6 and Slc3a2

401. Amino Acid-Polyamine-Organocation (APC) TCDB:2.A.3.8.15
   l-cysteine [cytosol] + l-histidine [extracellular space] => l-histidine [cytosol] + l-cysteine [extracellular space]
   Genes: (Slc7a6 or Slc7a9) and Slc3a2

402. Y+LAT2 Utilized transport
   l-histidine [cytosol] + l-cysteine [extracellular space] + sodium [extracellular space] => l-cysteine [cytosol] + sodium [cytosol] + l-histidine [extracellular space]
   Genes: Slc7a6 and Slc3a2

403. Y+LAT2 Utilized transport
   ornithine [extracellular space] + l-histidine [cytosol] <=> ornithine [cytosol] + l-histidine [extracellular space]
   Genes: Slc7a6 and Slc3a2

404. Amino Acid-Polyamine-Organocation (APC) TCDB:2.A.3.8.15
   glycine [cytosol] + l-histidine [extracellular space] => l-histidine [cytosol] + glycine [extracellular space]
   Genes: (Slc7a6 or Slc7a9) and Slc3a2

405. glycine transport via sodium symport
   glycine [extracellular space] + sodium [extracellular space] => glycine [cytosol] + sodium [cytosol]
   Genes: Slc38a1 or Slc38a2 or Slc38a4

406. Amino Acid-Polyamine-Organocation (APC) TCDB:2.A.3.8.1
   l-methionine [cytosol] + glycine [extracellular space] <=> glycine [cytosol] + l-methionine [extracellular space]
   Genes: Slc7a5

407. Amino Acid-Polyamine-Organocation (APC) TCDB:2.A.3.8.1
   l-tryptophan [cytosol] + glycine [extracellular space] <=> glycine [cytosol] + l-tryptophan [extracellular space]
   Genes: Slc7a5

408. Amino Acid-Polyamine-Organocation (APC) TCDB:2.A.3.8.1
   l-tyrosine [cytosol] + glycine [extracellular space] <=> glycine [cytosol] + l-tyrosine [extracellular space]
   Genes: Slc7a5

409. Amino Acid-Polyamine-Organocation (APC) TCDB:2.A.3.8.1
   l-leucine [cytosol] + glycine [extracellular space] <=> glycine [cytosol] + l-leucine [extracellular space]
   Genes: Slc7a5

410. Amino Acid-Polyamine-Organocation (APC) TCDB:2.A.3.8.1
   l-proline [cytosol] + glycine [extracellular space] <=> glycine [cytosol] + l-proline [extracellular space]
   Genes: Slc7a5

411. Amino Acid-Polyamine-Organocation (APC) TCDB:2.A.3.8.1
   l-valine [cytosol] + glycine [extracellular space] <=> glycine [cytosol] + l-valine [extracellular space]
   Genes: Slc7a5

412. Amino Acid-Polyamine-Organocation (APC) TCDB:2.A.3.8.1
   l-isoleucine [cytosol] + glycine [extracellular space] <=> glycine [cytosol] + l-isoleucine [extracellular space]
   Genes: Slc7a5

413. Y+LAT2 Utilized transport
   glycine [cytosol] + sodium [extracellular space] + l-glutamine [extracellular space] => l-glutamine [cytosol] + glycine [extracellular space] + sodium [cytosol]
   Genes: Slc7a6 and Slc3a2

414. L-glutamine reversible transport via sodium symport
   sodium [extracellular space] + l-glutamine [extracellular space] <=> l-glutamine [cytosol] + sodium [cytosol]
   Genes: Slc6a15 or (Slc6a19 and Cltrn) or (Slc6a19 and Ace2)

415. L-serine/L-glutamine Na-dependent exchange (Ser-L in)
   l-glutamine [cytosol] + sodium [extracellular space] + l-serine [extracellular space] => l-serine [cytosol] + sodium [cytosol] + l-glutamine [extracellular space]
   Genes: Slc1a5

416. L-serine/L-glutamine Na-dependent exchange (Gln-L in)
   l-serine [cytosol] + sodium [extracellular space] + l-glutamine [extracellular space] => l-glutamine [cytosol] + sodium [cytosol] + l-serine [extracellular space]
   Genes: Slc1a5

417. L-threonine/L-glutamine Na-dependent exchange (Thr-L in)
   l-glutamine [cytosol] + sodium [extracellular space] + l-threonine [extracellular space] => l-threonine [cytosol] + sodium [cytosol] + l-glutamine [extracellular space]
   Genes: Slc1a5

418. L-glutamine transport via sodium symport
   sodium [extracellular space] + l-glutamine [extracellular space] => l-glutamine [cytosol] + sodium [cytosol]
   Genes: Slc38a1 or Slc38a2 or Slc38a4

419. Amino Acid-Polyamine-Organocation (APC) TCDB:2.A.3.8.1
   l-methionine [cytosol] + l-glutamine [extracellular space] <=> l-glutamine [cytosol] + l-methionine [extracellular space]
   Genes: Slc7a5

420. Amino Acid-Polyamine-Organocation (APC) TCDB:2.A.3.8.1
   l-tryptophan [cytosol] + l-glutamine [extracellular space] <=> l-glutamine [cytosol] + l-tryptophan [extracellular space]
   Genes: Slc7a5

421. Amino Acid-Polyamine-Organocation (APC) TCDB:2.A.3.8.1
   l-tyrosine [cytosol] + l-glutamine [extracellular space] <=> l-glutamine [cytosol] + l-tyrosine [extracellular space]
   Genes: Slc7a5

422. Amino Acid-Polyamine-Organocation (APC) TCDB:2.A.3.8.1
   l-leucine [cytosol] + l-glutamine [extracellular space] <=> l-glutamine [cytosol] + l-leucine [extracellular space]
   Genes: Slc7a5

423. Amino Acid-Polyamine-Organocation (APC) TCDB:2.A.3.8.1
   l-proline [cytosol] + l-glutamine [extracellular space] <=> l-glutamine [cytosol] + l-proline [extracellular space]
   Genes: Slc7a5

424. Amino Acid-Polyamine-Organocation (APC) TCDB:2.A.3.8.1
   l-valine [cytosol] + l-glutamine [extracellular space] <=> l-glutamine [cytosol] + l-valine [extracellular space]
   Genes: Slc7a5

425. Amino Acid-Polyamine-Organocation (APC) TCDB:2.A.3.8.1
   l-homoserine [cytosol] + l-glutamine [extracellular space] <=> l-glutamine [cytosol] + l-homoserine [extracellular space]
   Genes: Slc7a5

426. Amino Acid-Polyamine-Organocation (APC) TCDB:2.A.3.8.1
   l-isoleucine [cytosol] + l-glutamine [extracellular space] <=> l-glutamine [cytosol] + l-isoleucine [extracellular space]
   Genes: Slc7a5

427. Y+LAT2 Utilized transport
   l-glutamine [cytosol] + glycine [extracellular space] + sodium [extracellular space] => glycine [cytosol] + sodium [cytosol] + l-glutamine [extracellular space]
   Genes: Slc7a6 and Slc3a2

428. L-threonine/L-glutamine Na-dependent exchange (Gln-L in)
   l-threonine [cytosol] + sodium [extracellular space] + l-glutamine [extracellular space] => l-glutamine [cytosol] + sodium [cytosol] + l-threonine [extracellular space]
   Genes: Slc1a5

429. Y+LAT2 Utilized transport
   l-glutamine [cytosol] + sodium [extracellular space] + l-methionine [extracellular space] => l-methionine [cytosol] + sodium [cytosol] + l-glutamine [extracellular space]
   Genes: Slc7a6 and Slc3a2

430. Y+LAT2 Utilized transport
   l-methionine [cytosol] + sodium [extracellular space] + l-glutamine [extracellular space] => l-glutamine [cytosol] + sodium [cytosol] + l-methionine [extracellular space]
   Genes: Slc7a6 and Slc3a2

431. Y+LAT2 Utilized transport
   l-glutamine [cytosol] + sodium [extracellular space] + l-tryptophan [extracellular space] => l-tryptophan [cytosol] + sodium [cytosol] + l-glutamine [extracellular space]
   Genes: Slc7a6 and Slc3a2

432. Y+LAT2 Utilized transport
   l-tryptophan [cytosol] + sodium [extracellular space] + l-glutamine [extracellular space] => l-glutamine [cytosol] + sodium [cytosol] + l-tryptophan [extracellular space]
   Genes: Slc7a6 and Slc3a2

433. Y+LAT2 Utilized transport
   l-glutamine [cytosol] + sodium [extracellular space] + l-phenylalanine [extracellular space] => l-phenylalanine [cytosol] + sodium [cytosol] + l-glutamine [extracellular space]
   Genes: Slc7a6 and Slc3a2

434. Y+LAT2 Utilized transport
   l-phenylalanine [cytosol] + sodium [extracellular space] + l-glutamine [extracellular space] => l-glutamine [cytosol] + sodium [cytosol] + l-phenylalanine [extracellular space]
   Genes: Slc7a6 and Slc3a2

435. Y+LAT2 Utilized transport
   l-glutamine [cytosol] + sodium [extracellular space] + l-tyrosine [extracellular space] => l-tyrosine [cytosol] + sodium [cytosol] + l-glutamine [extracellular space]
   Genes: Slc7a6 and Slc3a2

436. Y+LAT2 Utilized transport
   l-tyrosine [cytosol] + sodium [extracellular space] + l-glutamine [extracellular space] => l-glutamine [cytosol] + sodium [cytosol] + l-tyrosine [extracellular space]
   Genes: Slc7a6 and Slc3a2

437. Y+LAT2 Utilized transport
   l-glutamine [cytosol] + l-leucine [extracellular space] + sodium [extracellular space] => l-leucine [cytosol] + sodium [cytosol] + l-glutamine [extracellular space]
   Genes: Slc7a6 and Slc3a2

438. Y+LAT2 Utilized transport
   l-leucine [cytosol] + sodium [extracellular space] + l-glutamine [extracellular space] => l-glutamine [cytosol] + l-leucine [extracellular space] + sodium [cytosol]
   Genes: Slc7a6 and Slc3a2

439. Y+LAT2 Utilized transport
   l-glutamine [cytosol] + sodium [extracellular space] + l-proline [extracellular space] => l-proline [cytosol] + sodium [cytosol] + l-glutamine [extracellular space]
   Genes: Slc7a6 and Slc3a2

440. Y+LAT2 Utilized transport
   l-proline [cytosol] + sodium [extracellular space] + l-glutamine [extracellular space] => l-glutamine [cytosol] + sodium [cytosol] + l-proline [extracellular space]
   Genes: Slc7a6 and Slc3a2

441. Y+LAT2 Utilized transport
   l-glutamine [cytosol] + sodium [extracellular space] + l-valine [extracellular space] => l-valine [cytosol] + sodium [cytosol] + l-glutamine [extracellular space]
   Genes: Slc7a6 and Slc3a2

442. Y+LAT2 Utilized transport
   l-valine [cytosol] + sodium [extracellular space] + l-glutamine [extracellular space] => l-glutamine [cytosol] + sodium [cytosol] + l-valine [extracellular space]
   Genes: Slc7a6 and Slc3a2

443. Y+LAT2 Utilized transport
   l-glutamine [cytosol] + sodium [extracellular space] + l-homoserine [extracellular space] => l-homoserine [cytosol] + sodium [cytosol] + l-glutamine [extracellular space]
   Genes: Slc7a6 and Slc3a2

444. Y+LAT2 Utilized transport
   l-homoserine [cytosol] + sodium [extracellular space] + l-glutamine [extracellular space] => l-glutamine [cytosol] + sodium [cytosol] + l-homoserine [extracellular space]
   Genes: Slc7a6 and Slc3a2

445. Y+LAT2 Utilized transport
   l-glutamine [cytosol] + sodium [extracellular space] + l-isoleucine [extracellular space] => l-isoleucine [cytosol] + sodium [cytosol] + l-glutamine [extracellular space]
   Genes: Slc7a6 and Slc3a2

446. Y+LAT2 Utilized transport
   l-isoleucine [cytosol] + sodium [extracellular space] + l-glutamine [extracellular space] => l-glutamine [cytosol] + sodium [cytosol] + l-isoleucine [extracellular space]
   Genes: Slc7a6 and Slc3a2

447. Amino Acid-Polyamine-Organocation (APC) TCDB:2.A.3.8.15
   l-glutamine [cytosol] + l-lysinium(1+) [extracellular space] => l-lysinium(1+) [cytosol] + l-glutamine [extracellular space]
   Genes: (Slc7a6 or Slc7a9) and Slc3a2

448. Y+LAT2 Utilized transport
   l-lysinium(1+) [cytosol] + sodium [extracellular space] + l-glutamine [extracellular space] => l-glutamine [cytosol] + sodium [cytosol] + l-lysinium(1+) [extracellular space]
   Genes: Slc7a6 and Slc3a2

449. Amino Acid-Polyamine-Organocation (APC) TCDB:2.A.3.8.15
   l-glutamine [cytosol] + ornithine [extracellular space] => ornithine [cytosol] + l-glutamine [extracellular space]
   Genes: (Slc7a6 or Slc7a9) and Slc3a2

450. Y+LAT2 Utilized transport
   ornithine [cytosol] + sodium [extracellular space] + l-glutamine [extracellular space] => l-glutamine [cytosol] + ornithine [extracellular space] + sodium [cytosol]
   Genes: Slc7a6 and Slc3a2

451. Amino Acid-Polyamine-Organocation (APC) TCDB:2.A.3.8.15
   l-glutamine [cytosol] + l-histidine [extracellular space] => l-histidine [cytosol] + l-glutamine [extracellular space]
   Genes: (Slc7a6 or Slc7a9) and Slc3a2

452. Y+LAT2 Utilized transport
   l-histidine [cytosol] + sodium [extracellular space] + l-glutamine [extracellular space] => l-glutamine [cytosol] + sodium [cytosol] + l-histidine [extracellular space]
   Genes: Slc7a6 and Slc3a2

453. Amino Acid-Polyamine-Organocation (APC) TCDB:2.A.3.8.15
   l-serine [cytosol] + l-histidine [extracellular space] => l-histidine [cytosol] + l-serine [extracellular space]
   Genes: (Slc7a6 or Slc7a9) and Slc3a2

454. Y+LAT2 Utilized transport
   l-histidine [cytosol] + glycine [extracellular space] + sodium [extracellular space] => glycine [cytosol] + sodium [cytosol] + l-histidine [extracellular space]
   Genes: Slc7a6 and Slc3a2

455. Y+LAT2 Utilized transport
   glycine [cytosol] + sodium [extracellular space] + l-serine [extracellular space] => l-serine [cytosol] + glycine [extracellular space] + sodium [cytosol]
   Genes: Slc7a6 and Slc3a2

456. Y+LAT2 Utilized transport
   l-serine [cytosol] + glycine [extracellular space] + sodium [extracellular space] => glycine [cytosol] + sodium [cytosol] + l-serine [extracellular space]
   Genes: Slc7a6 and Slc3a2

457. Y+LAT2 Utilized transport
   glycine [cytosol] + sodium [extracellular space] + l-methionine [extracellular space] => l-methionine [cytosol] + glycine [extracellular space] + sodium [cytosol]
   Genes: Slc7a6 and Slc3a2

458. Y+LAT2 Utilized transport
   l-methionine [cytosol] + glycine [extracellular space] + sodium [extracellular space] => glycine [cytosol] + sodium [cytosol] + l-methionine [extracellular space]
   Genes: Slc7a6 and Slc3a2

459. Y+LAT2 Utilized transport
   glycine [cytosol] + sodium [extracellular space] + l-tryptophan [extracellular space] => l-tryptophan [cytosol] + glycine [extracellular space] + sodium [cytosol]
   Genes: Slc7a6 and Slc3a2

460. Y+LAT2 Utilized transport
   l-tryptophan [cytosol] + glycine [extracellular space] + sodium [extracellular space] => glycine [cytosol] + sodium [cytosol] + l-tryptophan [extracellular space]
   Genes: Slc7a6 and Slc3a2

461. Y+LAT2 Utilized transport
   glycine [cytosol] + sodium [extracellular space] + l-phenylalanine [extracellular space] => l-phenylalanine [cytosol] + glycine [extracellular space] + sodium [cytosol]
   Genes: Slc7a6 and Slc3a2

462. Y+LAT2 Utilized transport
   l-phenylalanine [cytosol] + glycine [extracellular space] + sodium [extracellular space] => glycine [cytosol] + sodium [cytosol] + l-phenylalanine [extracellular space]
   Genes: Slc7a6 and Slc3a2

463. Y+LAT2 Utilized transport
   glycine [cytosol] + sodium [extracellular space] + l-tyrosine [extracellular space] => l-tyrosine [cytosol] + glycine [extracellular space] + sodium [cytosol]
   Genes: Slc7a6 and Slc3a2

464. Y+LAT2 Utilized transport
   l-tyrosine [cytosol] + glycine [extracellular space] + sodium [extracellular space] => glycine [cytosol] + sodium [cytosol] + l-tyrosine [extracellular space]
   Genes: Slc7a6 and Slc3a2

465. Y+LAT2 Utilized transport
   glycine [cytosol] + l-leucine [extracellular space] + sodium [extracellular space] => l-leucine [cytosol] + glycine [extracellular space] + sodium [cytosol]
   Genes: Slc7a6 and Slc3a2

466. Y+LAT2 Utilized transport
   l-leucine [cytosol] + glycine [extracellular space] + sodium [extracellular space] => glycine [cytosol] + l-leucine [extracellular space] + sodium [cytosol]
   Genes: Slc7a6 and Slc3a2

467. Y+LAT2 Utilized transport
   glycine [cytosol] + sodium [extracellular space] + l-proline [extracellular space] => l-proline [cytosol] + glycine [extracellular space] + sodium [cytosol]
   Genes: Slc7a6 and Slc3a2

468. Y+LAT2 Utilized transport
   l-proline [cytosol] + glycine [extracellular space] + sodium [extracellular space] => glycine [cytosol] + sodium [cytosol] + l-proline [extracellular space]
   Genes: Slc7a6 and Slc3a2

469. Y+LAT2 Utilized transport
   glycine [cytosol] + sodium [extracellular space] + l-valine [extracellular space] => l-valine [cytosol] + glycine [extracellular space] + sodium [cytosol]
   Genes: Slc7a6 and Slc3a2

470. Y+LAT2 Utilized transport
   l-valine [cytosol] + glycine [extracellular space] + sodium [extracellular space] => glycine [cytosol] + sodium [cytosol] + l-valine [extracellular space]
   Genes: Slc7a6 and Slc3a2

471. Y+LAT2 Utilized transport
   glycine [cytosol] + sodium [extracellular space] + l-threonine [extracellular space] => l-threonine [cytosol] + glycine [extracellular space] + sodium [cytosol]
   Genes: Slc7a6 and Slc3a2

472. Y+LAT2 Utilized transport
   l-threonine [cytosol] + glycine [extracellular space] + sodium [extracellular space] => glycine [cytosol] + sodium [cytosol] + l-threonine [extracellular space]
   Genes: Slc7a6 and Slc3a2

473. Y+LAT2 Utilized transport
   glycine [cytosol] + sodium [extracellular space] + l-homoserine [extracellular space] => l-homoserine [cytosol] + glycine [extracellular space] + sodium [cytosol]
   Genes: Slc7a6 and Slc3a2

474. Y+LAT2 Utilized transport
   l-homoserine [cytosol] + glycine [extracellular space] + sodium [extracellular space] => glycine [cytosol] + sodium [cytosol] + l-homoserine [extracellular space]
   Genes: Slc7a6 and Slc3a2

475. Y+LAT2 Utilized transport
   glycine [cytosol] + sodium [extracellular space] + l-isoleucine [extracellular space] => l-isoleucine [cytosol] + glycine [extracellular space] + sodium [cytosol]
   Genes: Slc7a6 and Slc3a2

476. Y+LAT2 Utilized transport
   l-isoleucine [cytosol] + glycine [extracellular space] + sodium [extracellular space] => glycine [cytosol] + sodium [cytosol] + l-isoleucine [extracellular space]
   Genes: Slc7a6 and Slc3a2

477. Amino Acid-Polyamine-Organocation (APC) TCDB:2.A.3.8.15
   glycine [cytosol] + l-lysinium(1+) [extracellular space] => l-lysinium(1+) [cytosol] + glycine [extracellular space]
   Genes: Slc7a6 and Slc3a2

478. Y+LAT2 Utilized transport
   l-lysinium(1+) [cytosol] + glycine [extracellular space] + sodium [extracellular space] => glycine [cytosol] + sodium [cytosol] + l-lysinium(1+) [extracellular space]
   Genes: Slc7a6 and Slc3a2

479. Amino Acid-Polyamine-Organocation (APC) TCDB:2.A.3.8.15
   ornithine [extracellular space] + glycine [cytosol] => ornithine [cytosol] + glycine [extracellular space]
   Genes: (Slc7a6 or Slc7a9) and Slc3a2

480. Y+LAT2 Utilized transport
   ornithine [cytosol] + glycine [extracellular space] + sodium [extracellular space] => ornithine [extracellular space] + glycine [cytosol] + sodium [cytosol]
   Genes: Slc7a6 and Slc3a2

481. Y+LAT2 Utilized transport
   ornithine [cytosol] + l-lysinium(1+) [extracellular space] <=> ornithine [extracellular space] + l-lysinium(1+) [cytosol]
   Genes: Slc7a6 and Slc3a2

482. Y+LAT2 Utilized transport
   l-lysinium(1+) [cytosol] + sodium [extracellular space] + l-methionine [extracellular space] => l-methionine [cytosol] + sodium [cytosol] + l-lysinium(1+) [extracellular space]
   Genes: Slc7a6 and Slc3a2

483. Amino Acid-Polyamine-Organocation (APC) TCDB:2.A.3.8.15
   l-serine [cytosol] + l-lysinium(1+) [extracellular space] => l-lysinium(1+) [cytosol] + l-serine [extracellular space]
   Genes: (Slc7a6 or Slc7a9) and Slc3a2

484. Y+LAT2 Utilized transport
   l-lysinium(1+) [cytosol] + sodium [extracellular space] + l-tryptophan [extracellular space] => l-tryptophan [cytosol] + sodium [cytosol] + l-lysinium(1+) [extracellular space]
   Genes: Slc7a6 and Slc3a2

485. Amino Acid-Polyamine-Organocation (APC) TCDB:2.A.3.8.15
   l-methionine [cytosol] + l-lysinium(1+) [extracellular space] => l-lysinium(1+) [cytosol] + l-methionine [extracellular space]
   Genes: (Slc7a6 or Slc7a9) and Slc3a2

486. Y+LAT2 Utilized transport
   l-lysinium(1+) [cytosol] + sodium [extracellular space] + l-phenylalanine [extracellular space] => l-phenylalanine [cytosol] + sodium [cytosol] + l-lysinium(1+) [extracellular space]
   Genes: Slc7a6 and Slc3a2

487. Amino Acid-Polyamine-Organocation (APC) TCDB:2.A.3.8.15
   l-tryptophan [cytosol] + l-lysinium(1+) [extracellular space] => l-lysinium(1+) [cytosol] + l-tryptophan [extracellular space]
   Genes: (Slc7a6 or Slc7a9) and Slc3a2

488. Y+LAT2 Utilized transport
   l-lysinium(1+) [cytosol] + sodium [extracellular space] + l-tyrosine [extracellular space] => l-tyrosine [cytosol] + sodium [cytosol] + l-lysinium(1+) [extracellular space]
   Genes: Slc7a6 and Slc3a2

489. Amino Acid-Polyamine-Organocation (APC) TCDB:2.A.3.8.15
   l-phenylalanine [cytosol] + l-lysinium(1+) [extracellular space] => l-lysinium(1+) [cytosol] + l-phenylalanine [extracellular space]
   Genes: (Slc7a6 or Slc7a9) and Slc3a2

490. Y+LAT2 Utilized transport
   l-lysinium(1+) [cytosol] + sodium [extracellular space] + l-proline [extracellular space] => l-proline [cytosol] + sodium [cytosol] + l-lysinium(1+) [extracellular space]
   Genes: Slc7a6 and Slc3a2

491. Amino Acid-Polyamine-Organocation (APC) TCDB:2.A.3.8.15
   l-tyrosine [cytosol] + l-lysinium(1+) [extracellular space] => l-lysinium(1+) [cytosol] + l-tyrosine [extracellular space]
   Genes: (Slc7a6 or Slc7a9) and Slc3a2

492. Y+LAT2 Utilized transport
   l-lysinium(1+) [cytosol] + sodium [extracellular space] + l-valine [extracellular space] => l-valine [cytosol] + sodium [cytosol] + l-lysinium(1+) [extracellular space]
   Genes: Slc7a6 and Slc3a2

493. Amino Acid-Polyamine-Organocation (APC) TCDB:2.A.3.8.15
   l-leucine [cytosol] + l-lysinium(1+) [extracellular space] => l-lysinium(1+) [cytosol] + l-leucine [extracellular space]
   Genes: (Slc7a6 or Slc7a9) and Slc3a2

494. transport of L-Isoleucine by LAT1 in association with 4F2hc, across the apical surface of the memebranes and Amino Acid-Polyamine-Organocation (APC) TCDB:2.A.3.8.1
   l-leucine [cytosol] + l-isoleucine [extracellular space] <=> l-isoleucine [cytosol] + l-leucine [extracellular space]
   Genes: Slc7a5 and Slc3a2

495. Amino Acid-Polyamine-Organocation (APC) TCDB:2.A.3.8.1
   l-isoleucine [cytosol] + l-serine [extracellular space] <=> l-serine [cytosol] + l-isoleucine [extracellular space]
   Genes: Slc7a5

496. Amino Acid-Polyamine-Organocation (APC) TCDB:2.A.3.8.1
   l-isoleucine [cytosol] + l-methionine [extracellular space] <=> l-methionine [cytosol] + l-isoleucine [extracellular space]
   Genes: Slc7a5